One subsystem of 1841133.4 (emmamglass/bacterialvaginosis_interactions), a genome-scale metabolic model of Gardnerella sp. 26-12: 4 reactions and 4 genes.
The model file names no subsystems; reactions are grouped by the subsystem or pathway that their identifiers have in BiGG, VMH, KEGG or MetaCyc, so a group may be only a fragment of its pathway.
Identifiers like fsl:EJO69_03760 are KEGG genes, often of other species, which seem to stand in for this genome's matching genes.

reaction | equation | compartment | EC | gene rule | PMID
D-Mannose 6-phosphate 1,6-phosphomutase | D-Mannose1-phosphate <-> D-mannose-6-phosphate | cytosol | 5.4.2.8 | fsl:EJO69_03760 | -
Protein-N(pai)-phosphohistidine:sugar N(pai)-phosphotransferase | D-Mannitol + Protein N-pros-phosphohistidine <-> 1-O-phosphonato-D-mannitol + Protein histidine | cytosol | 2.7.1.69 | dat:HRM2_08670 | -
ATP:D-fructose 6-phosphotransferase | D-Fructose + ATP <-> ADP + H+ + 6-O-phosphonato-beta-D-fructofuranose | cytosol | 2.7.1.1, 2.7.1.4 | gva:HMPREF0424_0462 | -
D-Fructose 1-phosphate D-glyceraldehyde-3-phosphate-lyase | D-fructose-1-phosphate <-> D-Glyceraldehyde + Glycerone-phosphate | cytosol | 4.1.2.13 | gva:HMPREF0424_0114 | -

Subsystem: Fructose and mannose metabolism